Cardiolipin Biosynthesis CL(14:0/14:0/24:0/a-25:0) (SMP0273532)

Organism: Mus musculus
Category: Metabolite Pathway / Metabolic

Description
Cardiolipin (CL) is an important component of the inner mitochondrial membrane where it constitutes about 20% of the total lipid composition. It is essential for the optimal function of numerous enzymes that are involved in mitochondrial energy metabolism (Wikipedia). Cardiolipin biosynthesis occurs mainly in the mitochondria, but there also exists an alternative synthesis route for CDP-diacylglycerol that takes place in the endoplasmic reticulum. This second route may supplement this pathway. All membrane-localized enzymes are coloured dark green in the image. First, dihydroxyacetone phosphate (or glycerone phosphate) from glycolysis is used by the cytosolic enzyme glycerol-3-phosphate dehydrogenase [NAD(+)] to synthesize sn-glycerol 3-phosphate. Second, the mitochondrial outer membrane enzyme glycerol-3-phosphate acyltransferase esterifies an acyl-group to the sn-1 position of sn-glycerol 3-phosphate to form 1-acyl-sn-glycerol 3-phosphate (lysophosphatidic acid or LPA). Third, the enzyme 1-acyl-sn-glycerol-3-phosphate acyltransferase converts LPA into phosphatidic acid (PA or 1,2-diacyl-sn-glycerol 3-phosphate) by esterifying an acyl-group to the sn-2 position of the glycerol backbone. PA is then transferred to the inner mitochondrial membrane to continue cardiolipin synthesis. Fourth, magnesium-dependent phosphatidate cytidylyltransferase catalyzes the conversion of PA into CDP-diacylglycerol. Fifth, CDP-diacylglycerol--glycerol-3-phosphate 3-phosphatidyltransferase synthesizes phosphatidylglycerophosphate (PGP). Sixth, phosphatidylglycerophosphatase and protein-tyrosine phosphatase dephosphorylates PGP to form phosphatidylglycerol (PG). Last, cardiolipin synthase catalyzes the synthesis of cardiolipin by transferring a phosphatidyl group from a second CDP-diacylglycerol to PG. It requires a divalent metal cation cofactor.

Reactions among these elements
1. Dihydroxyacetone phosphate + NADH => Glycerol 3-phosphate + NAD; catalyst: Glycerol-3-phosphate dehydrogenase [NAD(+)], cytoplasmic (Gpd1)
2. CDP-DG(14:0/14:0) + Glycerol 3-phosphate => PGP(14:0/14:0) + Cytidine monophosphate; catalyst: CDP-diacylglycerol--glycerol-3-phosphate 3-phosphatidyltransferase, mitochondrial
3. Tetradecanoyl-CoA  + Glycerol 3-phosphate => Coenzyme A + LysoPA(14:0/0:0); catalyst: Glycerol-3-phosphate acyltransferase (Gpam), glycerol-3-phosphate acyltransferase
4. LysoPA(14:0/0:0) + Tetradecanoyl-CoA  => Coenzyme A + PA(14:0/14:0); catalyst: 1-Acyl-sn-glycerol-3-phosphate acyltransferase epsilon

Proteins
Glycerol-3-phosphate dehydrogenase [NAD(+)], cytoplasmic (Gpd1, P13707); Glycerol-3-phosphate dehydrogenase [NAD(+)], cytoplasmic (Gpd1, Q5DTS5); 1-Acyl-sn-glycerol-3-phosphate acyltransferase epsilon (Agpat5, Q9D1E8); 1-acyl-sn-glycerol-3-phosphate acyltransferase epsilon (Agpat5, Q8CGN6); Phosphatidate cytidylyltransferase 2 (Cds2, Q99L43); Phosphatidate cytidylyltransferase 2 (Cds2, Q6NSU1); CDP-diacylglycerol--glycerol-3-phosphate 3-phosphatidyltransferase, mitochondrial (Pgs1, Q8BHF7); CDP-diacylglycerol--glycerol-3-phosphate 3-phosphatidyltransferase, mitochondrial (Pgs1, Q8R4R7); Phosphatidylglycerophosphatase and protein-tyrosine phosphatase 1 (Ptpmt1, Q66GT5); Phosphatidylglycerophosphatase and protein-tyrosine phosphatase 1 (Ptpmt1, Q9D622); Glycerol-3-phosphate acyltransferase

Genes in the diagram
Gpam

Metabolites
CDP-DG(14:0/14:0); Coenzyme A; Cytidine monophosphate; Cytidine triphosphate; Dihydroxyacetone phosphate; Glycerol 3-phosphate; Hydrogen Ion; LysoPA(14:0/0:0); NAD; NADH; PA(14:0/14:0); PG(16:0/16:0); PGP(14:0/14:0); Phosphate; Pyrophosphate; Tetradecanoyl-CoA ; Water

References
PMID 3027100, PMID 3755721, PMID 3015943, PMID 1721057, PMID 16682971, PMID 16141072